One subsystem of 2702.471 (emmamglass/bacterialvaginosis_interactions), a genome-scale metabolic model of Gardnerella vaginalis: 5 reactions and 4 genes.
The model file names no subsystems; reactions are grouped by the subsystem or pathway that their identifiers have in BiGG, VMH, KEGG or MetaCyc, so a group may be only a fragment of its pathway.
Gene identifiers with a prefix, such as clt:CM240_0372, appear to be sequence matches in KEGG and can belong to other species.

1. 5-amino-6-(5-phosphoribitylamino)uracil phosphatase, EC 3.1.3.-, 3.1.3.104
   5-Amino-6--5-phosphoribitylaminouracil + H2O => 4--1-D-Ribitylamino-5-aminouracil + Phosphate  (cytosol)
   Genes: clt:CM240_0372

2. FAD nucleotidohydrolase, EC 3.6.1.18, 3.6.1.9
   FAD + H2O => FMN + AMP + 2 H+  (cytosol)

3. ATP:riboflavin 5'-phosphotransferase, EC 2.7.1.26
   Riboflavin + ATP <=> FMN + ADP  (cytosol)
   Genes: pra:PALO_10240 or sbr:SY1_23010 or gva:HMPREF0424_0288

4. Fmn Hydrolase, EC 3.1.3.-, 3.1.3.102, 3.1.3.2
   H2O + FMN => Phosphate + H+ + Riboflavin  (cytosol)
   Genes: pra:PALO_10240

5. ATP:FMN adenylyltransferase, EC 2.7.7.2
   ATP + FMN => FAD + PPi  (cytosol)
   Genes: sbr:SY1_23010 or gva:HMPREF0424_0288

Subsystem: Riboflavin metabolism